Pathway: Nucleotide metabolism - Photorhabdus laumondii subsp. laumondii TTO1
KEGG pathway plu01232
Organism: Photorhabdus laumondii subsp. laumondii TTO1 (Prokaryotes > Bacteria > Enterobacteria > Photorhabdus)
Genes are placed on KEGG's reference pathway by orthology. The organism may not use every step.
Class: Pathway map

## Deoxyribonucleotide biosynthesis, ADP/GDP/CDP/UDP => dATP/dGTP/dCTP/dUTP (module M00053, complete in this genome)
(1) ADP => dADP. dADP + Thioredoxin disulfide + H2O <=> Thioredoxin + ADP (R02017, EC 1.17.4.1). Catalysed by ribonucleoside-diphosphate reductase alpha chain: nrdE (plu1285), nrdA (plu3052); ribonucleoside-diphosphate reductase beta chain: nrdF (plu1284), nrdB (plu3053).
(2) dADP <=> dATP. ATP + dADP <=> ADP + dATP (R01137, EC 2.7.4.6). Catalysed by nucleoside-diphosphate kinase: ndk (plu1372), unnamed protein product (plu2403).
(3) New starting compound: GDP => dGDP. dGDP + Thioredoxin disulfide + H2O <=> GDP + Thioredoxin (R02019, EC 1.17.4.1). Catalysed by ribonucleoside-diphosphate reductase alpha chain: nrdE, nrdA; ribonucleoside-diphosphate reductase beta chain: nrdF, nrdB.
(4) dGDP <=> dGTP. ATP + dGDP <=> ADP + dGTP (R01857, EC 2.7.4.6). Catalysed by nucleoside-diphosphate kinase: ndk, unnamed protein product.
(5) New starting compound: CDP => dCDP. dCDP + Thioredoxin disulfide + H2O <=> Thioredoxin + CDP (R02024, EC 1.17.4.1). Catalysed by ribonucleoside-diphosphate reductase alpha chain: nrdE, nrdA; ribonucleoside-diphosphate reductase beta chain: nrdF, nrdB.
(6) dCDP <=> dCTP. ATP + dCDP <=> ADP + dCTP (R02326, EC 2.7.4.6). Catalysed by nucleoside-diphosphate kinase: ndk, unnamed protein product.
(7) New starting compound: UDP <=> dUDP. dUDP + Thioredoxin disulfide + H2O <=> Thioredoxin + UDP (R02018, EC 1.17.4.1). Catalysed by ribonucleoside-diphosphate reductase alpha chain: nrdE, nrdA; ribonucleoside-diphosphate reductase beta chain: nrdF, nrdB.
(8) dUDP <=> dUTP. ATP + dUDP <=> ADP + dUTP (R02331, EC 2.7.4.6). Catalysed by nucleoside-diphosphate kinase: ndk, unnamed protein product.

## Pyrimidine deoxyribonucleotide biosynthesis, UDP => dTTP (module M00938, complete in this genome)
(1) UDP <=> dUDP. Reaction R02018 (nrdE, nrdA, nrdF, nrdB), as in step 7 of module M00053.
(2) dUDP <=> dUTP. Reaction R02331 (ndk, unnamed protein product), as in step 8 of module M00053.
(3) dUTP => dUMP. dUTP + H2O <=> dUMP + Diphosphate (R02100, EC 3.6.1.23). Catalysed by dUTP diphosphatase: dut (plu4867).
(4) dUMP => dTMP. dUMP + 5,10-Methylenetetrahydrofolate <=> Dihydrofolate + dTMP (R02101, EC 2.1.1.45). Catalysed by thymidylate synthase: thyA (plu0623).
(5) dTMP => dTDP. ATP + dTMP <=> ADP + dTDP (R02094, EC 2.7.4.9). Catalysed by dTMP kinase: unnamed protein product (plu0936), tmk (plu2828).
(6) dTDP <=> dTTP. ATP + dTDP <=> ADP + dTTP (R02093, EC 2.7.4.6). Catalysed by nucleoside-diphosphate kinase: ndk, unnamed protein product.

## Guanine ribonucleotide biosynthesis, IMP => GDP,GTP (module M00050, complete in this genome)
(1) IMP => Xanthosine 5'-phosphate. IMP + NAD+ + H2O <=> Xanthosine 5'-phosphate + NADH + H+ (R01130, EC 1.1.1.205). Catalysed by IMP dehydrogenase: guaB (plu2713).
(2) Xanthosine 5'-phosphate => GMP. ATP + Xanthosine 5'-phosphate + Ammonia <=> AMP + Diphosphate + GMP (R01230, EC 6.3.5.2). Catalysed by GMP synthase (glutamine-hydrolysing): guaA (plu2712). Alternatively: ATP + Xanthosine 5'-phosphate + L-Glutamine + H2O <=> AMP + Diphosphate + GMP + L-Glutamate (R01231, EC 6.3.5.2). Catalysed by GMP synthase (glutamine-hydrolysing): guaA.
(3) GMP <=> GDP. ATP + GMP <=> ADP + GDP (R00332, EC 2.7.4.8). Catalysed by guanylate kinase: gmk (plu0274).
(4) GDP <=> GTP. ATP + GDP <=> ADP + GTP (R00330, EC 2.7.4.6). Catalysed by nucleoside-diphosphate kinase: ndk, unnamed protein product.

## Pyrimidine ribonucleotide biosynthesis, UMP => UDP/UTP,CDP/CTP (module M00052, complete in this genome)
(1) UMP <=> UDP. ATP + UMP <=> ADP + UDP (R00158, EC 2.7.4.22). Catalysed by uridylate kinase: pyrH (plu0674).
(2) UDP <=> UTP. ATP + UDP <=> ADP + UTP (R00156, EC 2.7.4.6). Catalysed by nucleoside-diphosphate kinase: ndk, unnamed protein product.
(3) UTP => CTP. ATP + UTP + Ammonia <=> ADP + Orthophosphate + CTP (R00571, EC 6.3.4.2). Catalysed by CTP synthase: pyrG (plu0912). Alternatively: ATP + UTP + L-Glutamine + H2O <=> ADP + Orthophosphate + CTP + L-Glutamate (R00573, EC 6.3.4.2). Catalysed by CTP synthase: pyrG.
(4) CTP <=> CDP. ATP + CDP <=> ADP + CTP (R00570, EC 2.7.4.6). Catalysed by nucleoside-diphosphate kinase: ndk, unnamed protein product.

## Adenine ribonucleotide biosynthesis, IMP => ADP,ATP (module M00049, complete in this genome)
(1) IMP => N6-(1,2-Dicarboxyethyl)-AMP. GTP + IMP + L-Aspartate <=> GDP + Orthophosphate + N6-(1,2-Dicarboxyethyl)-AMP (R01135, EC 6.3.4.4). Catalysed by adenylosuccinate synthase: unnamed protein product (plu0794), purA (plu4577).
(2) N6-(1,2-Dicarboxyethyl)-AMP => AMP. N6-(1,2-Dicarboxyethyl)-AMP <=> Fumarate + AMP (R01083, EC 4.3.2.2). Catalysed by adenylosuccinate lyase: purB (plu2806).
(3) AMP <=> ADP. ATP + AMP <=> 2 ADP (R00127, EC 2.7.4.3). Catalysed by adenylate kinase: adk (plu3836).
(4) ADP <=> ATP. ATP + NDP <=> ADP + Nucleoside triphosphate (R00331, EC 2.7.4.6). Catalysed by nucleoside-diphosphate kinase: ndk, unnamed protein product.

## Adenine ribonucleotide degradation, AMP => Urate (module M00958, partly present)
(1) AMP => IMP. Reaction R00181. No gene is listed for this step.
(2) IMP => Inosine. IMP + H2O <=> Inosine + Orthophosphate (R01126, EC 3.1.3.5). Catalysed by 5'/3'-nucleotidase: surE (plu0716); 5'-nucleotidase / UDP-sugar diphosphatase: ushA (plu3828).
(3) From the substrate of step 1: AMP => Adenosine. AMP + H2O <=> Adenosine + Orthophosphate (R00183, EC 3.1.3.5). Catalysed by 5'/3'-nucleotidase: surE; 5'-nucleotidase / UDP-sugar diphosphatase: ushA.
(4) Adenosine => Inosine. Adenosine + H2O <=> Inosine + Ammonia (R01560, EC 3.5.4.4). Catalysed by adenosine deaminase: add (plu2362), unnamed protein product (plu2772); purine-nucleoside/S-methyl-5'-thioadenosine phosphorylase / adenosine deaminase: unnamed protein product (plu1269).
(5) Inosine <=> Hypoxanthine. Inosine + Orthophosphate <=> Hypoxanthine + alpha-D-Ribose 1-phosphate (R01863, EC 2.4.2.1). Catalysed by purine-nucleoside phosphorylase: deoD (plu0522); purine-nucleoside/S-methyl-5'-thioadenosine phosphorylase / adenosine deaminase: unnamed protein product.
(6) Hypoxanthine => Xanthine. Reaction R01768 or R01769. No gene is listed for this step.
(7) Xanthine => Urate. Reaction R02103 or R02107. No gene is listed for this step.

## Guanine ribonucleotide degradation, GMP => Urate (module M00959, partly present)
(1) GMP => Guanosine. GMP + H2O <=> Guanosine + Orthophosphate (R01227, EC 3.1.3.5). Catalysed by 5'/3'-nucleotidase: surE; 5'-nucleotidase / UDP-sugar diphosphatase: ushA.
(2) Guanosine <=> Guanine. Guanosine + Orthophosphate <=> Guanine + alpha-D-Ribose 1-phosphate (R02147, EC 2.4.2.1). Catalysed by purine-nucleoside phosphorylase: deoD; purine-nucleoside/S-methyl-5'-thioadenosine phosphorylase / adenosine deaminase: unnamed protein product.
(3) Guanine => Xanthine. Reaction R01676. No gene is listed for this step.
(4) Xanthine => Urate. Reaction R02103 or R02107. No gene is listed for this step.

## Further reactions
- AMP => Adenine. AMP + H2O <=> Adenine + D-Ribose 5-phosphate (R00182, EC 3.2.2.4). Catalysed by pyrimidine/purine-5'-nucleotide nucleosidase: unnamed protein product (plu0661).
- Adenine <=> AMP. AMP + Diphosphate <=> Adenine + 5-Phospho-alpha-D-ribose 1-diphosphate (R00190, EC 2.4.2.7). Catalysed by adenine phosphoribosyltransferase: apt (plu3842).
- Hypoxanthine => IMP. IMP + Diphosphate <=> Hypoxanthine + 5-Phospho-alpha-D-ribose 1-diphosphate (R01132, EC 2.4.2.8). Catalysed by hypoxanthine phosphoribosyltransferase: unnamed protein product (plu0860), unnamed protein product (plu0864).
- dGTP => Deoxyguanosine. dGTP + H2O <=> Deoxyguanosine + Triphosphate (R01856, EC 3.1.5.1). Catalysed by dGTPase: dgt (plu0907).
- dGMP => Deoxyguanosine. dGMP + H2O <=> Deoxyguanosine + Orthophosphate (R01968, EC 3.1.3.5, 3.1.3.89). Catalysed by 5'/3'-nucleotidase: surE; 5'-deoxynucleotidase: unnamed protein product (plu3092); 5'-nucleotidase / UDP-sugar diphosphatase: ushA.
- Deoxyguanosine <=> Guanine. Deoxyguanosine + Orthophosphate <=> Guanine + 2-Deoxy-D-ribose 1-phosphate (R01969, EC 2.4.2.1). Catalysed by purine-nucleoside phosphorylase: deoD.
- Guanine => GMP. GMP + Diphosphate <=> Guanine + 5-Phospho-alpha-D-ribose 1-diphosphate (R01229, EC 2.4.2.22, 2.4.2.8). Catalysed by hypoxanthine phosphoribosyltransferase: unnamed protein product; xanthine phosphoribosyltransferase: gpt (plu1241).
- dGMP <=> dGDP. ATP + dGMP <=> ADP + dGDP (R02090, EC 2.7.4.8). Catalysed by guanylate kinase: gmk.
- CMP => Cytosine. CMP + H2O <=> Cytosine + D-Ribose 5-phosphate (R00510, EC 3.2.2.10). Catalysed by pyrimidine/purine-5'-nucleotide nucleosidase: unnamed protein product.
- Uracil => UMP. UMP + Diphosphate <=> Uracil + 5-Phospho-alpha-D-ribose 1-diphosphate (R00966, EC 2.4.2.9). Catalysed by uracil phosphoribosyltransferase: unnamed protein product (plu2180), upp (plu2759).
- UMP => Uridine. UMP + H2O <=> Uridine + Orthophosphate (R00963, EC 3.1.3.5). Catalysed by 5'/3'-nucleotidase: surE; 5'-nucleotidase / UDP-sugar diphosphatase: ushA.
- Uridine => UMP. ATP + Uridine <=> ADP + UMP (R00964, EC 2.7.1.48). Catalysed by uridine kinase: udk (plu1556).
- UMP => Uracil. UMP + H2O <=> Uracil + D-Ribose 5-phosphate (R12955, EC 3.2.2.10). Catalysed by pyrimidine/purine-5'-nucleotide nucleosidase: unnamed protein product.
- Uridine => UMP. GTP + Uridine <=> GDP + UMP (R00968, EC 2.7.1.48). Catalysed by uridine kinase: udk.
- Uridine => Uracil. Uridine + H2O <=> Uracil + D-Ribose (R01080, EC 3.2.2.3). Catalysed by inosine/uridine nucleosidase: iunH (plu4289).
- Uridine <=> Uracil. Uridine + Orthophosphate <=> Uracil + alpha-D-Ribose 1-phosphate (R01876, EC 2.4.2.3). Catalysed by uridine phosphorylase: udp (plu4417).
- CMP => Cytidine. CMP + H2O <=> Cytidine + Orthophosphate (R00511, EC 3.1.3.5). Catalysed by 5'/3'-nucleotidase: surE; 5'-nucleotidase / UDP-sugar diphosphatase: ushA.
- Cytidine => CMP. ATP + Cytidine <=> ADP + CMP (R00513, EC 2.7.1.48). Catalysed by uridine kinase: udk.
- CMP <=> CDP. ATP + CMP <=> ADP + CDP (R00512, EC 2.7.4.25). Catalysed by CMP/dCMP kinase: mssA (plu1621).
- Cytidine => CMP. GTP + Cytidine <=> GDP + CMP (R00517, EC 2.7.1.48). Catalysed by uridine kinase: udk.
- Cytidine => Uridine. Cytidine + H2O <=> Uridine + Ammonia (R01878, EC 3.5.4.5). Catalysed by cytidine deaminase: cdd (plu1547).
- dUMP => dUDP. ATP + dUMP <=> ADP + dUDP (R02098, EC 2.7.4.9). Catalysed by dTMP kinase: unnamed protein product, tmk.
- dUMP => Deoxyuridine. dUMP + H2O <=> Deoxyuridine + Orthophosphate (R02102, EC 3.1.3.5, 3.1.3.89). Catalysed by 5'/3'-nucleotidase: surE; 5'-deoxynucleotidase: unnamed protein product; 5'-nucleotidase / UDP-sugar diphosphatase: ushA.
- Deoxyuridine => dUMP. ATP + Deoxyuridine <=> ADP + dUMP (R02099, EC 2.7.1.21). Catalysed by thymidine kinase: tdk (plu2497).
- dCMP => Deoxycytidine. dCMP + H2O <=> Deoxycytidine + Orthophosphate (R01664, EC 3.1.3.5, 3.1.3.89). Catalysed by 5'/3'-nucleotidase: surE; 5'-deoxynucleotidase: unnamed protein product; 5'-nucleotidase / UDP-sugar diphosphatase: ushA.
- dCMP <=> dCDP. ATP + dCMP <=> ADP + dCDP (R01665, EC 2.7.4.25). Catalysed by CMP/dCMP kinase: mssA.
- Deoxycytidine => Deoxyuridine. Deoxycytidine + H2O <=> Deoxyuridine + Ammonia (R02485, EC 3.5.4.5). Catalysed by cytidine deaminase: cdd.
- dCTP => dUTP. dCTP + H2O <=> dUTP + Ammonia (R02325, EC 3.5.4.13). Catalysed by dCTP deaminase: dcd (plu1557).
- dTMP => Thymidine. dTMP + H2O <=> Thymidine + Orthophosphate (R01569, EC 3.1.3.5, 3.1.3.89). Catalysed by 5'/3'-nucleotidase: surE; 5'-deoxynucleotidase: unnamed protein product; 5'-nucleotidase / UDP-sugar diphosphatase: ushA.
- Thymidine => dTMP. ATP + Thymidine <=> ADP + dTMP (R01567, EC 2.7.1.21). Catalysed by thymidine kinase: tdk.
- dTMP => Thymine. dTMP + H2O <=> Thymine + 2-Deoxy-D-ribose 1-phosphate (R12956, EC 3.2.2.10). Catalysed by pyrimidine/purine-5'-nucleotide nucleosidase: unnamed protein product.
- dTTP => dTMP. dTTP + H2O <=> dTMP + Diphosphate (R11323, EC 3.6.1.9, 3.6.1.-). Catalysed by nucleoside triphosphate diphosphatase: mazG (plu0911); nucleoside triphosphate pyrophosphatase: unnamed protein product (plu4068).
- Inosine <=> IMP. ATP + Inosine <=> ADP + IMP (R01131, EC 2.7.1.73). Catalysed by inosine kinase: gsk (plu3833).
- Inosine => Hypoxanthine. Inosine + H2O <=> Hypoxanthine + D-Ribose (R01770, EC 3.2.2.2). Catalysed by inosine/uridine nucleosidase: iunH.
- Adenosine <=> Adenine. Adenosine + Orthophosphate <=> Adenine + alpha-D-Ribose 1-phosphate (R01561, EC 2.4.2.1). Catalysed by purine-nucleoside phosphorylase: deoD; purine-nucleoside/S-methyl-5'-thioadenosine phosphorylase / adenosine deaminase: unnamed protein product.
- Xanthine => Xanthosine 5'-phosphate. Xanthosine 5'-phosphate + Diphosphate <=> Xanthine + 5-Phospho-alpha-D-ribose 1-diphosphate (R02142, EC 2.4.2.22, 2.4.2.8). Catalysed by hypoxanthine phosphoribosyltransferase: unnamed protein product; xanthine phosphoribosyltransferase: gpt.
- Xanthosine 5'-phosphate => Xanthosine. Xanthosine 5'-phosphate + H2O <=> Xanthosine + Orthophosphate (R02719, EC 3.1.3.5). Catalysed by 5'/3'-nucleotidase: surE; 5'-nucleotidase / UDP-sugar diphosphatase: ushA.
- Xanthosine <=> Xanthine. Xanthosine + Orthophosphate <=> Xanthine + alpha-D-Ribose 1-phosphate (R02297, EC 2.4.2.1). Catalysed by purine-nucleoside phosphorylase: deoD.
- ATP => AMP. ATP + H2O <=> AMP + Diphosphate (R00087, EC 3.6.1.9). Catalysed by nucleoside triphosphate diphosphatase: mazG.
- ATP => dATP. ATP + Formate <=> dATP + CO2 + H2O (R11634, EC 1.1.98.6). Catalysed by ribonucleoside-triphosphate reductase (formate): nrdD (plu4499).
- GTP => GMP. GTP + H2O <=> GMP + Diphosphate (R00426, EC 3.6.1.9). Catalysed by nucleoside triphosphate diphosphatase: mazG.
- GTP => dGTP. GTP + Formate <=> dGTP + CO2 + H2O (R11633, EC 1.1.98.6). Catalysed by ribonucleoside-triphosphate reductase (formate): nrdD.
- UTP => UMP. UTP + H2O <=> UMP + Diphosphate (R00662, EC 3.6.1.9, 3.6.1.-). Catalysed by nucleoside triphosphate diphosphatase: mazG; nucleoside triphosphate pyrophosphatase: unnamed protein product.
- UTP => dUTP. UTP + Formate <=> dUTP + CO2 + H2O (R11635, EC 1.1.98.6). Catalysed by ribonucleoside-triphosphate reductase (formate): nrdD.
- CTP => CMP. CTP + H2O <=> CMP + Diphosphate (R00515, EC 3.6.1.9, 3.6.1.-). Catalysed by nucleoside triphosphate diphosphatase: mazG; nucleoside triphosphate pyrophosphatase: unnamed protein product.
- CTP => dCTP. CTP + Formate <=> dCTP + CO2 + H2O (R11636, EC 1.1.98.6). Catalysed by ribonucleoside-triphosphate reductase (formate): nrdD.
- Guanosine <=> GMP. ATP + Guanosine <=> ADP + GMP (R01228, EC 2.7.1.73). Catalysed by inosine kinase: gsk.
- XTP => Xanthosine 5'-phosphate. XTP + H2O <=> Xanthosine 5'-phosphate + Diphosphate (R02720, EC 3.6.1.66). Catalysed by XTP/dITP diphosphohydrolase: unnamed protein product (plu1177), unnamed protein product (plu2819).
- dIDP <=> dITP. ATP + dIDP <=> ADP + dITP (R03530, EC 2.7.4.6). Catalysed by nucleoside-diphosphate kinase: ndk, unnamed protein product.
- dITP => 2'-Deoxyinosine 5'-phosphate. dITP + H2O <=> 2'-Deoxyinosine 5'-phosphate + Diphosphate (R03531, EC 3.6.1.66). Catalysed by XTP/dITP diphosphohydrolase: unnamed protein product.
- 2'-Deoxyinosine 5'-phosphate => Deoxyinosine. 2'-Deoxyinosine 5'-phosphate + H2O <=> Deoxyinosine + Orthophosphate (R12958, EC 3.1.3.5, 3.1.3.89). Catalysed by 5'/3'-nucleotidase: surE; 5'-deoxynucleotidase: unnamed protein product; 5'-nucleotidase / UDP-sugar diphosphatase: ushA.
- Deoxyinosine <=> Hypoxanthine. Deoxyinosine + Orthophosphate <=> Hypoxanthine + 2-Deoxy-D-ribose 1-phosphate (R02748, EC 2.4.2.1). Catalysed by purine-nucleoside phosphorylase: deoD.
- XTP => XDP. XTP + H2O <=> XDP + Orthophosphate (R12589, EC 3.6.1.73). Catalysed by inosine/xanthosine triphosphatase: unnamed protein product (plu0558).
- ITP => IDP. ITP + H2O <=> IDP + Orthophosphate (R00719, EC 3.6.1.73). Catalysed by inosine/xanthosine triphosphatase: unnamed protein product.
- IDP <=> ITP. ATP + IDP <=> ADP + ITP (R00722, EC 2.7.4.6). Catalysed by nucleoside-diphosphate kinase: ndk, unnamed protein product.
- dAMP <=> dADP. ATP + dAMP <=> ADP + dADP (R01547, EC 2.7.4.3). Catalysed by adenylate kinase: adk.
- dAMP => Deoxyadenosine. dAMP + H2O <=> Deoxyadenosine + Orthophosphate (R02088, EC 3.1.3.5, 3.1.3.89). Catalysed by 5'/3'-nucleotidase: surE; 5'-deoxynucleotidase: unnamed protein product; 5'-nucleotidase / UDP-sugar diphosphatase: ushA.
- Deoxyadenosine => Deoxyinosine. Deoxyadenosine + H2O <=> Deoxyinosine + Ammonia (R02556, EC 3.5.4.4). Catalysed by adenosine deaminase: add, unnamed protein product.
- Deoxyadenosine <=> Adenine. Deoxyadenosine + Orthophosphate <=> Adenine + 2-Deoxy-D-ribose 1-phosphate (R02557, EC 2.4.2.1). Catalysed by purine-nucleoside phosphorylase: deoD.

## Modules complete in this genome
- Adenine ribonucleotide biosynthesis, IMP => ADP,ATP (M00049)
- Guanine ribonucleotide biosynthesis, IMP => GDP,GTP (M00050)
- Pyrimidine ribonucleotide biosynthesis, UMP => UDP/UTP,CDP/CTP (M00052)
- Deoxyribonucleotide biosynthesis, ADP/GDP/CDP/UDP => dATP/dGTP/dCTP/dUTP (M00053)
- Pyrimidine deoxyribonucleotide biosynthesis, UDP => dTTP (M00938)
